KB1 (AGStecher/OMM12-Resource): L-arginine degradation X (arginine monooxygenase pathway)
Organism: Enterococcus faecalis
7 reactions and 1 gene.

1. Acetamide amidohydrolase, EC 3.5.1.4
   H2O + Acetamide -> NH3 + Acetate  (cytosol)
   Genes: QQR11473_1

2. 2-phenylacetamide amidohydrolase, EC 3.5.1.4
   H2O + H+ + 2-Phenylacetamide -> NH3 + PACT  (cytosol)
   Genes: QQR11473_1

3. Indole-3-acetamide amidohydrolase, EC 3.5.1.4
   H2O + Indole-3-acetamide -> NH3 + Indoleacetate  (cytosol)
   Genes: QQR11473_1

4. 4-Guanidinobutanamide amidohydrolase, EC 3.5.1.4
   H2O + 4-Guanidinobutanamide -> NH3 + 4-Guanidinobutanoate  (cytosol)
   Genes: QQR11473_1

5. AMID5, EC 3.5.1.4
   H2O + Acrylamide -> NH3 + Acrylate  (cytosol)
   Genes: QQR11473_1

6. Acylamide aminohydrolase, EC 3.5.1.4
   H2O + Benzamide -> NH3 + Benzoate  (cytosol)
   Genes: QQR11473_1

7. Monocarboxylic acid amide amidohydrolase, EC 3.5.1.4
   H2O + Monocarboxylic acid amide -> NH3 + Carboxylic acid  (cytosol)
   Genes: QQR11473_1